Galactose metabolism in Acinetobacter baumannii (strain AB307-0294)
Subsystem of Path2Models BMID000000140684, a genome-scale metabolic model of Acinetobacter baumannii (strain AB307-0294). It holds 4 reactions and 7 genes.
The model assigns no subsystems; reactions are grouped by the KEGG pathway of their KEGG reaction, so a group may be only a fragment of its pathway. Arrows are two-way because the pipeline did not curate directions.

reaction | equation | compartment | EC | gene rule | PMID
MNXR34277_i: alpha-D-Glucose 1-phosphate 1,6-phosphomutase | alpha-D-glucose 6-phosphate(2-) ⇌ alpha-D-glucose 1-phosphate(2-) | intracellular | 5.4.2.10, 5.4.2.2, 5.4.2.5, 5.4.2.6, 5.4.2.8 | ABBFA_002727 | -
MNXR37123_i: UTP:alpha-D-glucose-1-phosphate uridylyltransferase | H(+) + diphosphate(3-) + UDP-D-glucose(2-) ⇌ H(+) + UTP (3-) + alpha-D-glucose 1-phosphate(2-) | intracellular | 2.7.7.9 | ABBFA_003449 or MetaCyc_GKC3_3458_MONOMER | -
MNXR56013_i: UDP-glucose:alpha-D-galactose-1-phosphate uridylyltransferase | alpha-D-galactose 1-phosphate(2-) + UDP-D-glucose(2-) ⇌ alpha-D-glucose 1-phosphate(2-) + UDP-alpha-D-galactose | intracellular | 2.7.7.12 | - | -
MNXR55998_i: UDP-glucose 4-epimerase | UDP-D-glucose(2-) ⇌ UDP-alpha-D-galactose | intracellular | 5.1.3.2 | ABBFA_001457 or MetaCyc_GKC3_1462_MONOMER or MetaCyc_GKC3_1674_MONOMER or MetaCyc_GKC3_3409_MONOMER | -

Genes: ABBFA_002727, ABBFA_003449, MetaCyc_GKC3_3458_MONOMER, ABBFA_001457, MetaCyc_GKC3_1462_MONOMER, MetaCyc_GKC3_1674_MONOMER, MetaCyc_GKC3_3409_MONOMER